One subsystem of AGORA2 Clostridioides difficile QCD 97b34, a genome-scale metabolic model of Clostridioides difficile QCD 97b34, version 2.01: 13 reactions and 19 genes.

1. 3,4-Dihydroxy-2-butanone-4-phosphate synthase, EC 4.1.99.12
   D-ribulose 5-phosphate(2-) -> 3,4-dihydroxy-2-butanone 4-phosphate + Formate + H+  (cytosol)
   Genes: 479833.4.1311_6.peg

2. riboflavin synthase, EC 2.5.1.9
   4-(1-D-Ribitylamino)-5-aminouracil + 3,4-dihydroxy-2-butanone 4-phosphate -> 6,7-Dimethyl-8-(1-D-ribityl)lumazine + 2 H2O + phosphate  (cytosol)
   Genes: 479833.4.1310_8.peg

3. riboflavin synthase, EC 2.5.1.9
   2 6,7-Dimethyl-8-(1-D-ribityl)lumazine -> 4-(1-D-Ribitylamino)-5-aminouracil + Riboflavin  (cytosol)
   Genes: 479833.4.1312_10.peg

4. Riboflavin Kinase, EC 2.7.1.26
   ATP + Riboflavin -> ADP + FMN + H+  (cytosol)
   Genes: 479833.4.844_19_17.peg

5. FMN Adenylyltransferase, EC 2.7.7.2
   ATP + FMN + H+ -> FAD + Diphosphate  (cytosol)
   Genes: 479833.4.844_19_17.peg

6. FMN reductase, EC 1.5.1.29
   FMN + H+ + NADH -> Reduced FMN + NAD+  (cytosol)
   Genes: WP_009892277.1 or WP_009889770.1 or WP_009891606.1 or WP_003430136.1

7. diaminohydroxyphosphoribosylaminopryrimidine deaminase (25drapp), EC 3.5.4.26
   2,5-Diamino-6-(ribosylamino)-4-(3H)-pyrimidinone 5-phosphate + H2O + H+ -> 5-Amino-6-(5-phosphoribosylamino)uracil + Ammonium  (cytosol)
   Genes: 479833.4.1313_2_5.peg

8. 5-amino-6-(5-phosphoribosylamino)uracil reductase, EC 1.1.1.193
   5-Amino-6-(5-phosphoribosylamino)uracil + H+ + NADPH -> 5-Amino-6-(5-phosphoribitylamino)uracil + NADP+  (cytosol)
   Genes: 479833.4.1313_2_5.peg

9. pyrimidine phosphatase, EC 3.1.3.-
   5-Amino-6-(5-phosphoribitylamino)uracil + H2O -> 4-(1-D-Ribitylamino)-5-aminouracil + phosphate  (cytosol)

10. GTP cyclohydrolase II, EC 3.5.4.25
   GTP + 3 H2O -> 2,5-Diamino-6-hydroxy-4-(5-phosphoribosylamino)-pyrimidine + Formate + 2 H+ + Diphosphate  (cytosol)
   Genes: 479833.4.1311_6.peg

11. diaminohydroxyphosphoribosylaminopyrimidine deaminase, EC 3.5.4.26
   2,5-Diamino-6-hydroxy-4-(5-phosphoribosylamino)-pyrimidine + H2O + H+ -> 5-Amino-6-(5-phosphoribosylamino)uracil + Ammonium  (cytosol)
   Genes: (QAD_RS0208960 and QAD_RS0208960) or (QAD_RS0216125 or QAD_RS0210665 or QAD_RS0208765)

12. GTP diphosphokinase, EC 2.7.6.5
   ATP + GTP -> AMP + Guanosine 3-diphosphate 5-triphosphate + H+  (cytosol)
   Genes: QAD_RS0214015 or (KNZ77_RS13570 or QAD_RS0202345 or KNZ77_RS08415 or KNZ77_RS02330)

13. 5-Nucleotidase (dTMP), EC 3.1.3.35, 3.1.3.5, 3.1.3.89
   H2O + NMN -> phosphate + N-Ribosylnicotinamide  (cytosol)
   Genes: QAD_RS0212950

Genes: 479833.4.1313_2_5.peg, 479833.4.1311_6.peg, QAD_RS0208960, QAD_RS0216125, QAD_RS0210665, QAD_RS0208765, 479833.4.844_19_17.peg, WP_009892277.1, WP_009889770.1, WP_009891606.1, WP_003430136.1, QAD_RS0214015, KNZ77_RS13570, QAD_RS0202345, KNZ77_RS08415, KNZ77_RS02330, QAD_RS0212950, 479833.4.1310_8.peg, 479833.4.1312_10.peg

Subsystem: Vitamin B2 metabolism